Glyoxylate and dicarboxylate metabolism in Arcanobacterium haemolyticum (strain ATCC 9345 / DSM 20595 / NBRC 15585 / NCTC 8452 / 11018)
Subsystem of Path2Models BMID000000141523, a genome-scale metabolic model of Arcanobacterium haemolyticum (strain ATCC 9345 / DSM 20595 / NBRC 15585 / NCTC 8452 / 11018). It holds 13 reactions and 19 genes.
The model assigns no subsystems; reactions are grouped by the KEGG pathway of their KEGG reaction, so a group may be only a fragment of its pathway. Arrows are two-way because the pipeline did not curate directions.

1. isocitrate hydro-lyase (cis-aconitate-forming) (MNXR30609_i), EC 4.2.1.3
   H2O + cis-aconitate(3-) <=> isocitrate(3-)  (intracellular)
   Genes: Arch_0796

2. citrate hydro-lyase (cis-aconitate-forming) (MNXR443_i), EC 4.2.1.3, 4.2.1.4
   H2O + cis-aconitate(3-) <=> citrate  (intracellular)
   Genes: Arch_0796 or MetaCyc_GI54_821_MONOMER

3. acetyl-CoA:oxaloacetate C-acetyltransferase (thioester-hydrolysing) (MNXR1298_i), EC 2.3.3.1, 2.3.3.3, 4.1.3.7
   H2O + acetyl-CoA(4-) + oxaloacetate <=> H(+) + CoA + citrate  (intracellular)
   Genes: Arch_1433 or MetaCyc_GI54_1480_MONOMER

4. L-Glutamate:ammonia ligase (ADP-forming) (MNXR32767_i), EC 6.3.1.2
   H(+) + L-glutamine zwitterion + ADP + phosphate <=> NH4(+) + ATP + L-glutamate  (intracellular)
   Genes: Arch_0729 or Arch_0732 or MetaCyc_GI54_754_MONOMER or MetaCyc_GI54_757_MONOMER

5. glycine synthase (MNXR2758_i), EC 1.4.4.2, 1.8.1.4, 2.1.2.10
   glycine + (6S)-5,6,7,8-tetrahydrofolate + NAD(+) <=> NADH(2-) + CO(2) + NH4(+) + (6R)-5,10-methylenetetrahydrofolate  (intracellular)
   Genes: MetaCyc_GI54_761_MONOMER

6. 5,10-Methylenetetrahydrofolate:glycine hydroxymethyltransferase (MNXR2619_i), EC 2.1.2.1
   (6R)-5,10-methylenetetrahydrofolate + H2O + glycine <=> L-serine + (6S)-5,6,7,8-tetrahydrofolate  (intracellular)
   Genes: Arch_1276 or MetaCyc_GI54_1319_MONOMER

7. L-Serine:glyoxylate aminotransferase (MNXR5465_i), EC 2.6.1.45
   L-serine + glyoxylate <=> glycine + 3-hydroxypyruvate  (intracellular)
   Genes: Arch_1276

8. 10-Formyltetrahydrofolate amidohydrolase (MNXR2317_i), EC 3.5.1.10
   H2O + 10-formyltetrahydrofolate(2-) <=> H(+) + formate + (6S)-5,6,7,8-tetrahydrofolate  (intracellular)
   Genes: Arch_1277 or MetaCyc_GI54_1320_MONOMER

9. (S)-malate:NAD+ oxidoreductase (MNXR3464_i), EC 1.1.1.299, 1.1.1.37, 1.1.1.38
   H(+) + NADH(2-) + oxaloacetate <=> NAD(+) + (S)-malate  (intracellular)
   Genes: Arch_1287 or MetaCyc_GI54_1500_MONOMER

10. ATP:(R)-glycerate 3-phosphotransferase (MNXR2756_i), EC 2.7.1.31
   H(+) + 3-phospho-D-glycerate + ADP <=> D-glycerate + ATP  (intracellular)
   Genes: Arch_0745

11. 4-hydroxy-2-oxoglutarate glyoxylate-lyase (pyruvate-forming) (MNXR1487_i), EC 4.1.1.3, 4.1.2.14, 4.1.3.16
   pyruvate + glyoxylate <=> 4-hydroxy-2-oxoglutarate(2-)  (intracellular)
   Genes: Arch_0438 or MetaCyc_GI54_452_MONOMER

12. 2-Phosphoglycolate phosphohydrolase (MNXR4193_i), EC 3.1.3.18
   H2O + 2-phosphonatoglycolate(3-) <=> glycolate + phosphate  (intracellular)
   Genes: Arch_0715

13. hydrogen-peroxide:hydrogen-peroxide oxidoreductase (MNXR1045_i), EC 1.11.1.21, 1.11.1.6
   2 H2O + dioxygen <=> 2 hydrogen peroxide  (intracellular)